Sphingoglycolipid metabolism in Saccharomyces cerevisiae S288C
Subsystem of Model Exported from COBRA Toolbox (hongzhonglu/yeast_GEM_multi_omics_analysis), a genome-scale metabolic model of Saccharomyces cerevisiae S288C. It holds 82 reactions and 3 genes.

1. inositolphosphotransferase (PI (1-16:0, 2-16:1) MIPC-A (C24))
   mannosylinositol phosphorylceramide A (C24) + 1-phosphatidyl-1D-myo-inositol (1-16:0, 2-16:1) -> inositol phosphomannosylinositol phosphoceramide A (C24) + diglyceride (1-16:0, 2-16:1)  (cytoplasm)
   Genes: IPT1 [YDR072C]

2. inositolphosphotransferase (PI (1-16:1, 2-16:1) MIPC-A (C24))
   mannosylinositol phosphorylceramide A (C24) + 1-phosphatidyl-1D-myo-inositol (1-16:1, 2-16:1) -> inositol phosphomannosylinositol phosphoceramide A (C24) + diglyceride (1-16:1, 2-16:1)  (cytoplasm)
   Genes: IPT1 [YDR072C]

3. inositolphosphotransferase (PI (1-18:0, 2-16:1) MIPC-A (C24))
   mannosylinositol phosphorylceramide A (C24) + 1-phosphatidyl-1D-myo-inositol (1-18:0, 2-16:1) -> inositol phosphomannosylinositol phosphoceramide A (C24) + diglyceride (1-18:0, 2-16:1)  (cytoplasm)
   Genes: IPT1 [YDR072C]

4. inositolphosphotransferase (PI (1-18:1, 2-16:1) MIPC-A (C24))
   mannosylinositol phosphorylceramide A (C24) + 1-phosphatidyl-1D-myo-inositol (1-18:1, 2-16:1) -> inositol phosphomannosylinositol phosphoceramide A (C24) + diglyceride (1-18:1, 2-16:1)  (cytoplasm)
   Genes: IPT1 [YDR072C]

5. inositolphosphotransferase (PI (1-16:0, 2-18:1) MIPC-A (C24))
   mannosylinositol phosphorylceramide A (C24) + 1-phosphatidyl-1D-myo-inositol (1-16:0, 2-18:1) -> inositol phosphomannosylinositol phosphoceramide A (C24) + diglyceride (1-16:0, 2-18:1)  (cytoplasm)
   Genes: IPT1 [YDR072C]

6. inositolphosphotransferase (PI (1-16:1, 2-18:1) MIPC-A (C24))
   mannosylinositol phosphorylceramide A (C24) + 1-phosphatidyl-1D-myo-inositol (1-16:1, 2-18:1) -> inositol phosphomannosylinositol phosphoceramide A (C24) + diglyceride (1-16:1, 2-18:1)  (cytoplasm)
   Genes: IPT1 [YDR072C]

7. inositolphosphotransferase (PI (1-18:0, 2-18:1) MIPC-A (C24))
   mannosylinositol phosphorylceramide A (C24) + 1-phosphatidyl-1D-myo-inositol (1-18:0, 2-18:1) -> inositol phosphomannosylinositol phosphoceramide A (C24) + diglyceride (1-18:0, 2-18:1)  (cytoplasm)
   Genes: IPT1 [YDR072C]

8. inositolphosphotransferase (PI (1-18:1, 2-18:1) MIPC-A (C24))
   mannosylinositol phosphorylceramide A (C24) + 1-phosphatidyl-1D-myo-inositol (1-18:1, 2-18:1) -> inositol phosphomannosylinositol phosphoceramide A (C24) + diglyceride (1-18:1, 2-18:1)  (cytoplasm)
   Genes: IPT1 [YDR072C]

9. inositolphosphotransferase (PI (1-16:0, 2-16:1) MIPC-A (C26))
   mannosylinositol phosphorylceramide A (C26) + 1-phosphatidyl-1D-myo-inositol (1-16:0, 2-16:1) -> inositol phosphomannosylinositol phosphoceramide A (C26) + diglyceride (1-16:0, 2-16:1)  (cytoplasm)
   Genes: IPT1 [YDR072C]

10. inositolphosphotransferase (PI (1-16:1, 2-16:1) MIPC-A (C26))
   mannosylinositol phosphorylceramide A (C26) + 1-phosphatidyl-1D-myo-inositol (1-16:1, 2-16:1) -> inositol phosphomannosylinositol phosphoceramide A (C26) + diglyceride (1-16:1, 2-16:1)  (cytoplasm)
   Genes: IPT1 [YDR072C]

11. inositolphosphotransferase (PI (1-18:0, 2-16:1) MIPC-A (C26))
   mannosylinositol phosphorylceramide A (C26) + 1-phosphatidyl-1D-myo-inositol (1-18:0, 2-16:1) -> inositol phosphomannosylinositol phosphoceramide A (C26) + diglyceride (1-18:0, 2-16:1)  (cytoplasm)
   Genes: IPT1 [YDR072C]

12. inositolphosphotransferase (PI (1-18:1, 2-16:1) MIPC-A (C26))
   mannosylinositol phosphorylceramide A (C26) + 1-phosphatidyl-1D-myo-inositol (1-18:1, 2-16:1) -> inositol phosphomannosylinositol phosphoceramide A (C26) + diglyceride (1-18:1, 2-16:1)  (cytoplasm)
   Genes: IPT1 [YDR072C]

13. inositolphosphotransferase (PI (1-16:0, 2-18:1) MIPC-A (C26))
   mannosylinositol phosphorylceramide A (C26) + 1-phosphatidyl-1D-myo-inositol (1-16:0, 2-18:1) -> inositol phosphomannosylinositol phosphoceramide A (C26) + diglyceride (1-16:0, 2-18:1)  (cytoplasm)
   Genes: IPT1 [YDR072C]

14. inositolphosphotransferase (PI (1-16:1, 2-18:1) MIPC-A (C26))
   mannosylinositol phosphorylceramide A (C26) + 1-phosphatidyl-1D-myo-inositol (1-16:1, 2-18:1) -> inositol phosphomannosylinositol phosphoceramide A (C26) + diglyceride (1-16:1, 2-18:1)  (cytoplasm)
   Genes: IPT1 [YDR072C]

15. inositolphosphotransferase (PI (1-18:0, 2-18:1) MIPC-A (C26))
   mannosylinositol phosphorylceramide A (C26) + 1-phosphatidyl-1D-myo-inositol (1-18:0, 2-18:1) -> inositol phosphomannosylinositol phosphoceramide A (C26) + diglyceride (1-18:0, 2-18:1)  (cytoplasm)
   Genes: IPT1 [YDR072C]

16. inositolphosphotransferase (PI (1-18:1, 2-18:1) MIPC-A (C26))
   mannosylinositol phosphorylceramide A (C26) + 1-phosphatidyl-1D-myo-inositol (1-18:1, 2-18:1) -> inositol phosphomannosylinositol phosphoceramide A (C26) + diglyceride (1-18:1, 2-18:1)  (cytoplasm)
   Genes: IPT1 [YDR072C]

17. inositolphosphotransferase (PI (1-16:0, 2-16:1) MIPC-B' (C24))
   mannosylinositol phosphorylceramide B' (C24) + 1-phosphatidyl-1D-myo-inositol (1-16:0, 2-16:1) -> inositol phosphomannosylinositol phosphoceramide B' (C24) + diglyceride (1-16:0, 2-16:1)  (cytoplasm)
   Genes: IPT1 [YDR072C]

18. inositolphosphotransferase (PI (1-16:1, 2-16:1) MIPC-B' (C24))
   mannosylinositol phosphorylceramide B' (C24) + 1-phosphatidyl-1D-myo-inositol (1-16:1, 2-16:1) -> inositol phosphomannosylinositol phosphoceramide B' (C24) + diglyceride (1-16:1, 2-16:1)  (cytoplasm)
   Genes: IPT1 [YDR072C]

19. inositolphosphotransferase (PI (1-18:0, 2-16:1) MIPC-B' (C24))
   mannosylinositol phosphorylceramide B' (C24) + 1-phosphatidyl-1D-myo-inositol (1-18:0, 2-16:1) -> inositol phosphomannosylinositol phosphoceramide B' (C24) + diglyceride (1-18:0, 2-16:1)  (cytoplasm)
   Genes: IPT1 [YDR072C]

20. inositolphosphotransferase (PI (1-18:1, 2-16:1) MIPC-B' (C24))
   mannosylinositol phosphorylceramide B' (C24) + 1-phosphatidyl-1D-myo-inositol (1-18:1, 2-16:1) -> inositol phosphomannosylinositol phosphoceramide B' (C24) + diglyceride (1-18:1, 2-16:1)  (cytoplasm)
   Genes: IPT1 [YDR072C]

21. inositolphosphotransferase (PI (1-16:0, 2-18:1) MIPC-B' (C24))
   mannosylinositol phosphorylceramide B' (C24) + 1-phosphatidyl-1D-myo-inositol (1-16:0, 2-18:1) -> inositol phosphomannosylinositol phosphoceramide B' (C24) + diglyceride (1-16:0, 2-18:1)  (cytoplasm)
   Genes: IPT1 [YDR072C]

22. inositolphosphotransferase (PI (1-16:1, 2-18:1) MIPC-B' (C24))
   mannosylinositol phosphorylceramide B' (C24) + 1-phosphatidyl-1D-myo-inositol (1-16:1, 2-18:1) -> inositol phosphomannosylinositol phosphoceramide B' (C24) + diglyceride (1-16:1, 2-18:1)  (cytoplasm)
   Genes: IPT1 [YDR072C]

23. inositolphosphotransferase (PI (1-18:0, 2-18:1) MIPC-B' (C24))
   mannosylinositol phosphorylceramide B' (C24) + 1-phosphatidyl-1D-myo-inositol (1-18:0, 2-18:1) -> inositol phosphomannosylinositol phosphoceramide B' (C24) + diglyceride (1-18:0, 2-18:1)  (cytoplasm)
   Genes: IPT1 [YDR072C]

24. inositolphosphotransferase (PI (1-18:1, 2-18:1) MIPC-B' (C24))
   mannosylinositol phosphorylceramide B' (C24) + 1-phosphatidyl-1D-myo-inositol (1-18:1, 2-18:1) -> inositol phosphomannosylinositol phosphoceramide B' (C24) + diglyceride (1-18:1, 2-18:1)  (cytoplasm)
   Genes: IPT1 [YDR072C]

25. inositolphosphotransferase (PI (1-16:0, 2-16:1) MIPC-B' (C26))
   mannosylinositol phosphorylceramide B' (C26) + 1-phosphatidyl-1D-myo-inositol (1-16:0, 2-16:1) -> inositol phosphomannosylinositol phosphoceramide B' (C26) + diglyceride (1-16:0, 2-16:1)  (cytoplasm)
   Genes: IPT1 [YDR072C]

26. inositolphosphotransferase (PI (1-16:1, 2-16:1) MIPC-B' (C26))
   mannosylinositol phosphorylceramide B' (C26) + 1-phosphatidyl-1D-myo-inositol (1-16:1, 2-16:1) -> inositol phosphomannosylinositol phosphoceramide B' (C26) + diglyceride (1-16:1, 2-16:1)  (cytoplasm)
   Genes: IPT1 [YDR072C]

27. inositolphosphotransferase (PI (1-18:0, 2-16:1) MIPC-B' (C26))
   mannosylinositol phosphorylceramide B' (C26) + 1-phosphatidyl-1D-myo-inositol (1-18:0, 2-16:1) -> inositol phosphomannosylinositol phosphoceramide B' (C26) + diglyceride (1-18:0, 2-16:1)  (cytoplasm)
   Genes: IPT1 [YDR072C]

28. inositolphosphotransferase (PI (1-18:1, 2-16:1) MIPC-B' (C26))
   mannosylinositol phosphorylceramide B' (C26) + 1-phosphatidyl-1D-myo-inositol (1-18:1, 2-16:1) -> inositol phosphomannosylinositol phosphoceramide B' (C26) + diglyceride (1-18:1, 2-16:1)  (cytoplasm)
   Genes: IPT1 [YDR072C]

29. inositolphosphotransferase (PI (1-16:0, 2-18:1) MIPC-B' (C26))
   mannosylinositol phosphorylceramide B' (C26) + 1-phosphatidyl-1D-myo-inositol (1-16:0, 2-18:1) -> inositol phosphomannosylinositol phosphoceramide B' (C26) + diglyceride (1-16:0, 2-18:1)  (cytoplasm)
   Genes: IPT1 [YDR072C]

30. inositolphosphotransferase (PI (1-16:1, 2-18:1) MIPC-B' (C26))
   mannosylinositol phosphorylceramide B' (C26) + 1-phosphatidyl-1D-myo-inositol (1-16:1, 2-18:1) -> inositol phosphomannosylinositol phosphoceramide B' (C26) + diglyceride (1-16:1, 2-18:1)  (cytoplasm)
   Genes: IPT1 [YDR072C]

31. inositolphosphotransferase (PI (1-18:0, 2-18:1) MIPC-B' (C26))
   mannosylinositol phosphorylceramide B' (C26) + 1-phosphatidyl-1D-myo-inositol (1-18:0, 2-18:1) -> inositol phosphomannosylinositol phosphoceramide B' (C26) + diglyceride (1-18:0, 2-18:1)  (cytoplasm)
   Genes: IPT1 [YDR072C]

32. inositolphosphotransferase (PI (1-18:1, 2-18:1) MIPC-B' (C26))
   mannosylinositol phosphorylceramide B' (C26) + 1-phosphatidyl-1D-myo-inositol (1-18:1, 2-18:1) -> inositol phosphomannosylinositol phosphoceramide B' (C26) + diglyceride (1-18:1, 2-18:1)  (cytoplasm)
   Genes: IPT1 [YDR072C]

33. inositolphosphotransferase (PI (1-16:0, 2-16:1) MIPC-B (C24))
   mannosylinositol phosphorylceramide B (C24) + 1-phosphatidyl-1D-myo-inositol (1-16:0, 2-16:1) -> inositol phosphomannosylinositol phosphoceramide B (C24) + diglyceride (1-16:0, 2-16:1)  (cytoplasm)
   Genes: IPT1 [YDR072C]

34. inositolphosphotransferase (PI (1-16:1, 2-16:1) MIPC-B (C24))
   mannosylinositol phosphorylceramide B (C24) + 1-phosphatidyl-1D-myo-inositol (1-16:1, 2-16:1) -> inositol phosphomannosylinositol phosphoceramide B (C24) + diglyceride (1-16:1, 2-16:1)  (cytoplasm)
   Genes: IPT1 [YDR072C]

35. inositolphosphotransferase (PI (1-18:0, 2-16:1) MIPC-B (C24))
   mannosylinositol phosphorylceramide B (C24) + 1-phosphatidyl-1D-myo-inositol (1-18:0, 2-16:1) -> inositol phosphomannosylinositol phosphoceramide B (C24) + diglyceride (1-18:0, 2-16:1)  (cytoplasm)
   Genes: IPT1 [YDR072C]

36. inositolphosphotransferase (PI (1-18:1, 2-16:1) MIPC-B (C24))
   mannosylinositol phosphorylceramide B (C24) + 1-phosphatidyl-1D-myo-inositol (1-18:1, 2-16:1) -> inositol phosphomannosylinositol phosphoceramide B (C24) + diglyceride (1-18:1, 2-16:1)  (cytoplasm)
   Genes: IPT1 [YDR072C]

37. inositolphosphotransferase (PI (1-16:0, 2-18:1) MIPC-B (C24))
   mannosylinositol phosphorylceramide B (C24) + 1-phosphatidyl-1D-myo-inositol (1-16:0, 2-18:1) -> inositol phosphomannosylinositol phosphoceramide B (C24) + diglyceride (1-16:0, 2-18:1)  (cytoplasm)
   Genes: IPT1 [YDR072C]

38. inositolphosphotransferase (PI (1-16:1, 2-18:1) MIPC-B (C24))
   mannosylinositol phosphorylceramide B (C24) + 1-phosphatidyl-1D-myo-inositol (1-16:1, 2-18:1) -> inositol phosphomannosylinositol phosphoceramide B (C24) + diglyceride (1-16:1, 2-18:1)  (cytoplasm)
   Genes: IPT1 [YDR072C]

39. inositolphosphotransferase (PI (1-18:0, 2-18:1) MIPC-B (C24))
   mannosylinositol phosphorylceramide B (C24) + 1-phosphatidyl-1D-myo-inositol (1-18:0, 2-18:1) -> inositol phosphomannosylinositol phosphoceramide B (C24) + diglyceride (1-18:0, 2-18:1)  (cytoplasm)
   Genes: IPT1 [YDR072C]

40. inositolphosphotransferase (PI (1-18:1, 2-18:1) MIPC-B (C24))
   mannosylinositol phosphorylceramide B (C24) + 1-phosphatidyl-1D-myo-inositol (1-18:1, 2-18:1) -> inositol phosphomannosylinositol phosphoceramide B (C24) + diglyceride (1-18:1, 2-18:1)  (cytoplasm)
   Genes: IPT1 [YDR072C]

41. inositolphosphotransferase (PI (1-16:0, 2-16:1) MIPC-B (C26))
   mannosylinositol phosphorylceramide B (C26) + 1-phosphatidyl-1D-myo-inositol (1-16:0, 2-16:1) -> inositol phosphomannosylinositol phosphoceramide B (C26) + diglyceride (1-16:0, 2-16:1)  (cytoplasm)
   Genes: IPT1 [YDR072C]

42. inositolphosphotransferase (PI (1-16:1, 2-16:1) MIPC-B (C26))
   mannosylinositol phosphorylceramide B (C26) + 1-phosphatidyl-1D-myo-inositol (1-16:1, 2-16:1) -> inositol phosphomannosylinositol phosphoceramide B (C26) + diglyceride (1-16:1, 2-16:1)  (cytoplasm)
   Genes: IPT1 [YDR072C]

43. inositolphosphotransferase (PI (1-18:0, 2-16:1) MIPC-B (C26))
   mannosylinositol phosphorylceramide B (C26) + 1-phosphatidyl-1D-myo-inositol (1-18:0, 2-16:1) -> inositol phosphomannosylinositol phosphoceramide B (C26) + diglyceride (1-18:0, 2-16:1)  (cytoplasm)
   Genes: IPT1 [YDR072C]

44. inositolphosphotransferase (PI (1-18:1, 2-16:1) MIPC-B (C26))
   mannosylinositol phosphorylceramide B (C26) + 1-phosphatidyl-1D-myo-inositol (1-18:1, 2-16:1) -> inositol phosphomannosylinositol phosphoceramide B (C26) + diglyceride (1-18:1, 2-16:1)  (cytoplasm)
   Genes: IPT1 [YDR072C]

45. inositolphosphotransferase (PI (1-16:0, 2-18:1) MIPC-B (C26))
   mannosylinositol phosphorylceramide B (C26) + 1-phosphatidyl-1D-myo-inositol (1-16:0, 2-18:1) -> inositol phosphomannosylinositol phosphoceramide B (C26) + diglyceride (1-16:0, 2-18:1)  (cytoplasm)
   Genes: IPT1 [YDR072C]

46. inositolphosphotransferase (PI (1-16:1, 2-18:1) MIPC-B (C26))
   mannosylinositol phosphorylceramide B (C26) + 1-phosphatidyl-1D-myo-inositol (1-16:1, 2-18:1) -> inositol phosphomannosylinositol phosphoceramide B (C26) + diglyceride (1-16:1, 2-18:1)  (cytoplasm)
   Genes: IPT1 [YDR072C]

47. inositolphosphotransferase (PI (1-18:0, 2-18:1) MIPC-B (C26))
   mannosylinositol phosphorylceramide B (C26) + 1-phosphatidyl-1D-myo-inositol (1-18:0, 2-18:1) -> inositol phosphomannosylinositol phosphoceramide B (C26) + diglyceride (1-18:0, 2-18:1)  (cytoplasm)
   Genes: IPT1 [YDR072C]

48. inositolphosphotransferase (PI (1-18:1, 2-18:1) MIPC-B (C26))
   mannosylinositol phosphorylceramide B (C26) + 1-phosphatidyl-1D-myo-inositol (1-18:1, 2-18:1) -> inositol phosphomannosylinositol phosphoceramide B (C26) + diglyceride (1-18:1, 2-18:1)  (cytoplasm)
   Genes: IPT1 [YDR072C]

49. inositolphosphotransferase (PI (1-16:0, 2-16:1) MIPC-C (C24))
   mannosylinositol phosphorylceramide C (C24) + 1-phosphatidyl-1D-myo-inositol (1-16:0, 2-16:1) -> inositol phosphomannosylinositol phosphoceramide C (C24) + diglyceride (1-16:0, 2-16:1)  (cytoplasm)
   Genes: IPT1 [YDR072C]

50. inositolphosphotransferase (PI (1-16:1, 2-16:1) MIPC-C (C24))
   mannosylinositol phosphorylceramide C (C24) + 1-phosphatidyl-1D-myo-inositol (1-16:1, 2-16:1) -> inositol phosphomannosylinositol phosphoceramide C (C24) + diglyceride (1-16:1, 2-16:1)  (cytoplasm)
   Genes: IPT1 [YDR072C]

51. inositolphosphotransferase (PI (1-18:0, 2-16:1) MIPC-C (C24))
   mannosylinositol phosphorylceramide C (C24) + 1-phosphatidyl-1D-myo-inositol (1-18:0, 2-16:1) -> inositol phosphomannosylinositol phosphoceramide C (C24) + diglyceride (1-18:0, 2-16:1)  (cytoplasm)
   Genes: IPT1 [YDR072C]

52. inositolphosphotransferase (PI (1-18:1, 2-16:1) MIPC-C (C24))
   mannosylinositol phosphorylceramide C (C24) + 1-phosphatidyl-1D-myo-inositol (1-18:1, 2-16:1) -> inositol phosphomannosylinositol phosphoceramide C (C24) + diglyceride (1-18:1, 2-16:1)  (cytoplasm)
   Genes: IPT1 [YDR072C]

53. inositolphosphotransferase (PI (1-16:0, 2-18:1) MIPC-C (C24))
   mannosylinositol phosphorylceramide C (C24) + 1-phosphatidyl-1D-myo-inositol (1-16:0, 2-18:1) -> inositol phosphomannosylinositol phosphoceramide C (C24) + diglyceride (1-16:0, 2-18:1)  (cytoplasm)
   Genes: IPT1 [YDR072C]

54. inositolphosphotransferase (PI (1-16:1, 2-18:1) MIPC-C (C24))
   mannosylinositol phosphorylceramide C (C24) + 1-phosphatidyl-1D-myo-inositol (1-16:1, 2-18:1) -> inositol phosphomannosylinositol phosphoceramide C (C24) + diglyceride (1-16:1, 2-18:1)  (cytoplasm)
   Genes: IPT1 [YDR072C]

55. inositolphosphotransferase (PI (1-18:0, 2-18:1) MIPC-C (C24))
   mannosylinositol phosphorylceramide C (C24) + 1-phosphatidyl-1D-myo-inositol (1-18:0, 2-18:1) -> inositol phosphomannosylinositol phosphoceramide C (C24) + diglyceride (1-18:0, 2-18:1)  (cytoplasm)
   Genes: IPT1 [YDR072C]

56. inositolphosphotransferase (PI (1-18:1, 2-18:1) MIPC-C (C24))
   mannosylinositol phosphorylceramide C (C24) + 1-phosphatidyl-1D-myo-inositol (1-18:1, 2-18:1) -> inositol phosphomannosylinositol phosphoceramide C (C24) + diglyceride (1-18:1, 2-18:1)  (cytoplasm)
   Genes: IPT1 [YDR072C]

57. inositolphosphotransferase (PI (1-16:0, 2-16:1) MIPC-C (C26))
   mannosylinositol phosphorylceramide C (C26) + 1-phosphatidyl-1D-myo-inositol (1-16:0, 2-16:1) -> inositol phosphomannosylinositol phosphoceramide C (C26) + diglyceride (1-16:0, 2-16:1)  (cytoplasm)
   Genes: IPT1 [YDR072C]

58. inositolphosphotransferase (PI (1-16:1, 2-16:1) MIPC-C (C26))
   mannosylinositol phosphorylceramide C (C26) + 1-phosphatidyl-1D-myo-inositol (1-16:1, 2-16:1) -> inositol phosphomannosylinositol phosphoceramide C (C26) + diglyceride (1-16:1, 2-16:1)  (cytoplasm)
   Genes: IPT1 [YDR072C]

59. inositolphosphotransferase (PI (1-18:0, 2-16:1) MIPC-C (C26))
   mannosylinositol phosphorylceramide C (C26) + 1-phosphatidyl-1D-myo-inositol (1-18:0, 2-16:1) -> inositol phosphomannosylinositol phosphoceramide C (C26) + diglyceride (1-18:0, 2-16:1)  (cytoplasm)
   Genes: IPT1 [YDR072C]

60. inositolphosphotransferase (PI (1-18:1, 2-16:1) MIPC-C (C26))
   mannosylinositol phosphorylceramide C (C26) + 1-phosphatidyl-1D-myo-inositol (1-18:1, 2-16:1) -> inositol phosphomannosylinositol phosphoceramide C (C26) + diglyceride (1-18:1, 2-16:1)  (cytoplasm)
   Genes: IPT1 [YDR072C]

61. inositolphosphotransferase (PI (1-16:0, 2-18:1) MIPC-C (C26))
   mannosylinositol phosphorylceramide C (C26) + 1-phosphatidyl-1D-myo-inositol (1-16:0, 2-18:1) -> inositol phosphomannosylinositol phosphoceramide C (C26) + diglyceride (1-16:0, 2-18:1)  (cytoplasm)
   Genes: IPT1 [YDR072C]

62. inositolphosphotransferase (PI (1-16:1, 2-18:1) MIPC-C (C26))
   mannosylinositol phosphorylceramide C (C26) + 1-phosphatidyl-1D-myo-inositol (1-16:1, 2-18:1) -> inositol phosphomannosylinositol phosphoceramide C (C26) + diglyceride (1-16:1, 2-18:1)  (cytoplasm)
   Genes: IPT1 [YDR072C]

63. inositolphosphotransferase (PI (1-18:0, 2-18:1) MIPC-C (C26))
   mannosylinositol phosphorylceramide C (C26) + 1-phosphatidyl-1D-myo-inositol (1-18:0, 2-18:1) -> inositol phosphomannosylinositol phosphoceramide C (C26) + diglyceride (1-18:0, 2-18:1)  (cytoplasm)
   Genes: IPT1 [YDR072C]

64. inositolphosphotransferase (PI (1-18:1, 2-18:1) MIPC-C (C26))
   mannosylinositol phosphorylceramide C (C26) + 1-phosphatidyl-1D-myo-inositol (1-18:1, 2-18:1) -> inositol phosphomannosylinositol phosphoceramide C (C26) + diglyceride (1-18:1, 2-18:1)  (cytoplasm)
   Genes: IPT1 [YDR072C]

65. inositolphosphotransferase (PI (1-16:0, 2-16:1) MIPC-D (C24))
   mannosylinositol phosphorylceramide D (C24) + 1-phosphatidyl-1D-myo-inositol (1-16:0, 2-16:1) -> inositol phosphomannosylinositol phosphoceramide D (C24) + diglyceride (1-16:0, 2-16:1)  (cytoplasm)
   Genes: IPT1 [YDR072C]

66. inositolphosphotransferase (PI (1-16:1, 2-16:1) MIPC-D (C24))
   mannosylinositol phosphorylceramide D (C24) + 1-phosphatidyl-1D-myo-inositol (1-16:1, 2-16:1) -> inositol phosphomannosylinositol phosphoceramide D (C24) + diglyceride (1-16:1, 2-16:1)  (cytoplasm)
   Genes: IPT1 [YDR072C]

67. inositolphosphotransferase (PI (1-18:0, 2-16:1) MIPC-D (C24))
   mannosylinositol phosphorylceramide D (C24) + 1-phosphatidyl-1D-myo-inositol (1-18:0, 2-16:1) -> inositol phosphomannosylinositol phosphoceramide D (C24) + diglyceride (1-18:0, 2-16:1)  (cytoplasm)
   Genes: IPT1 [YDR072C]

68. inositolphosphotransferase (PI (1-18:1, 2-16:1) MIPC-D (C24))
   mannosylinositol phosphorylceramide D (C24) + 1-phosphatidyl-1D-myo-inositol (1-18:1, 2-16:1) -> inositol phosphomannosylinositol phosphoceramide D (C24) + diglyceride (1-18:1, 2-16:1)  (cytoplasm)
   Genes: IPT1 [YDR072C]

69. inositolphosphotransferase (PI (1-16:0, 2-18:1) MIPC-D (C24))
   mannosylinositol phosphorylceramide D (C24) + 1-phosphatidyl-1D-myo-inositol (1-16:0, 2-18:1) -> inositol phosphomannosylinositol phosphoceramide D (C24) + diglyceride (1-16:0, 2-18:1)  (cytoplasm)
   Genes: IPT1 [YDR072C]

70. inositolphosphotransferase (PI (1-16:1, 2-18:1) MIPC-D (C24))
   mannosylinositol phosphorylceramide D (C24) + 1-phosphatidyl-1D-myo-inositol (1-16:1, 2-18:1) -> inositol phosphomannosylinositol phosphoceramide D (C24) + diglyceride (1-16:1, 2-18:1)  (cytoplasm)
   Genes: IPT1 [YDR072C]

71. inositolphosphotransferase (PI (1-18:0, 2-18:1) MIPC-D (C24))
   mannosylinositol phosphorylceramide D (C24) + 1-phosphatidyl-1D-myo-inositol (1-18:0, 2-18:1) -> inositol phosphomannosylinositol phosphoceramide D (C24) + diglyceride (1-18:0, 2-18:1)  (cytoplasm)
   Genes: IPT1 [YDR072C]

72. inositolphosphotransferase (PI (1-18:1, 2-18:1) MIPC-D (C24))
   mannosylinositol phosphorylceramide D (C24) + 1-phosphatidyl-1D-myo-inositol (1-18:1, 2-18:1) -> inositol phosphomannosylinositol phosphoceramide D (C24) + diglyceride (1-18:1, 2-18:1)  (cytoplasm)
   Genes: IPT1 [YDR072C]

73. inositolphosphotransferase (PI (1-16:0, 2-16:1) MIPC-D (C26))
   mannosylinositol phosphorylceramide D (C26) + 1-phosphatidyl-1D-myo-inositol (1-16:0, 2-16:1) -> inositol phosphomannosylinositol phosphoceramide D (C26) + diglyceride (1-16:0, 2-16:1)  (cytoplasm)
   Genes: IPT1 [YDR072C]

74. inositolphosphotransferase (PI (1-16:1, 2-16:1) MIPC-D (C26))
   mannosylinositol phosphorylceramide D (C26) + 1-phosphatidyl-1D-myo-inositol (1-16:1, 2-16:1) -> inositol phosphomannosylinositol phosphoceramide D (C26) + diglyceride (1-16:1, 2-16:1)  (cytoplasm)
   Genes: IPT1 [YDR072C]

75. inositolphosphotransferase (PI (1-18:0, 2-16:1) MIPC-D (C26))
   mannosylinositol phosphorylceramide D (C26) + 1-phosphatidyl-1D-myo-inositol (1-18:0, 2-16:1) -> inositol phosphomannosylinositol phosphoceramide D (C26) + diglyceride (1-18:0, 2-16:1)  (cytoplasm)
   Genes: IPT1 [YDR072C]

76. inositolphosphotransferase (PI (1-18:1, 2-16:1) MIPC-D (C26))
   mannosylinositol phosphorylceramide D (C26) + 1-phosphatidyl-1D-myo-inositol (1-18:1, 2-16:1) -> inositol phosphomannosylinositol phosphoceramide D (C26) + diglyceride (1-18:1, 2-16:1)  (cytoplasm)
   Genes: IPT1 [YDR072C]

77. inositolphosphotransferase (PI (1-16:0, 2-18:1) MIPC-D (C26))
   mannosylinositol phosphorylceramide D (C26) + 1-phosphatidyl-1D-myo-inositol (1-16:0, 2-18:1) -> inositol phosphomannosylinositol phosphoceramide D (C26) + diglyceride (1-16:0, 2-18:1)  (cytoplasm)
   Genes: IPT1 [YDR072C]

78. inositolphosphotransferase (PI (1-16:1, 2-18:1) MIPC-D (C26))
   mannosylinositol phosphorylceramide D (C26) + 1-phosphatidyl-1D-myo-inositol (1-16:1, 2-18:1) -> inositol phosphomannosylinositol phosphoceramide D (C26) + diglyceride (1-16:1, 2-18:1)  (cytoplasm)
   Genes: IPT1 [YDR072C]

79. inositolphosphotransferase (PI (1-18:0, 2-18:1) MIPC-D (C26))
   mannosylinositol phosphorylceramide D (C26) + 1-phosphatidyl-1D-myo-inositol (1-18:0, 2-18:1) -> inositol phosphomannosylinositol phosphoceramide D (C26) + diglyceride (1-18:0, 2-18:1)  (cytoplasm)
   Genes: IPT1 [YDR072C]

80. inositolphosphotransferase (PI (1-18:1, 2-18:1) MIPC-D (C26))
   mannosylinositol phosphorylceramide D (C26) + 1-phosphatidyl-1D-myo-inositol (1-18:1, 2-18:1) -> inositol phosphomannosylinositol phosphoceramide D (C26) + diglyceride (1-18:1, 2-18:1)  (cytoplasm)
   Genes: IPT1 [YDR072C]

81. IPC synthase (PI (1-18:1, 2-16:1) ceramide-1 (C24))
   ceramide-1 (C24) + 1-phosphatidyl-1D-myo-inositol (1-18:1, 2-16:1) -> inositol-P-ceramide A (C24) + diglyceride (1-18:1, 2-16:1)  (cytoplasm)
   Genes: KEI1 [YDR367W] and AUR1 [YKL004W]

82. IPC synthase (PI (1-16:0, 2-18:1) ceramide-1 (C24))
   ceramide-1 (C24) + 1-phosphatidyl-1D-myo-inositol (1-16:0, 2-18:1) -> inositol-P-ceramide A (C24) + diglyceride (1-16:0, 2-18:1)  (cytoplasm)
   Genes: KEI1 [YDR367W] and AUR1 [YKL004W]

Genes: IPT1, KEI1, AUR1